Cardiolipin Biosynthesis CL(18:1(9Z)/20:4(5Z,8Z,11Z,14Z)/22:5(7Z,10Z,13Z,16Z,19Z)/20:4(5Z,8Z,11Z,14Z)) (SMP0079353, PW080369)

Organism: Bos taurus
Category: Metabolic

Description:
Cardiolipin (CL) is an important component of the inner mitochondrial membrane where it constitutes about 20% of the total lipid composition. It is essential for the optimal function of numerous enzymes that are involved in mitochondrial energy metabolism. (Wikipedia) Cardiolipin biosynthesis occurs mainly in the mitochondria, but there also exists an alternative synthesis route for CDP-diacylglycerol that takes place in the endoplasmic reticulum. This second route may supplement this pathway. All membrane-localized enzymes are coloured dark green in the image. First, dihydroxyacetone phosphate (or glycerone phosphate) from glycolysis is used by the cytosolic enzyme glycerol-3-phosphate dehydrogenase [NAD(+)] to synthesize sn-glycerol 3-phosphate. Second, the mitochondrial outer membrane enzyme glycerol-3-phosphate acyltransferase esterifies an acyl-group to the sn-1 position of sn-glycerol 3-phosphate to form 1-acyl-sn-glycerol 3-phosphate (lysophosphatidic acid or LPA). Third, the enzyme 1-acyl-sn-glycerol-3-phosphate acyltransferase converts LPA into phosphatidic acid (PA or 1,2-diacyl-sn-glycerol 3-phosphate) by esterifying an acyl-group to the sn-2 position of the glycerol backbone. PA is then transferred to the inner mitochondrial membrane to continue cardiolipin synthesis. Fourth, magnesium-dependent phosphatidate cytidylyltransferase catalyzes the conversion of PA into CDP-diacylglycerol. Fifth, CDP-diacylglycerol--glycerol-3-phosphate 3-phosphatidyltransferase synthesizes phosphatidylglycerophosphate (PGP). Sixth, phosphatidylglycerophosphatase and protein-tyrosine phosphatase dephosphorylates PGP to form phosphatidylglycerol (PG). Last, cardiolipin synthase catalyzes the synthesis of cardiolipin by transferring a phosphatidyl group from a second CDP-diacylglycerol to PG. It requires a divalent metal cation cofactor.

Proteins:
Glycerol-3-phosphate dehydrogenase [NAD(+)], cytoplasmic (GPD1, Q5EA88); Phosphatidate cytidylyltransferase 2 (CDS2, A0JNC1); Dihydroxyacetone phosphate acyltransferase (GNPAT, A4IF87); CDP-diacylglycerol--glycerol-3-phosphate 3-phosphatidyltransferase, mitochondrial (PGS1, Q2KJ28); CRLS1 protein (CRLS1, A5PJS7); Protein tyrosine phosphatase, mitochondrial 1 (PTPMT1, Q2NKZ7); 1-acyl-sn-glycerol-3-phosphate acyltransferase delta (AGPAT4, Q5E9R2)

Metabolites:
Arachidonyl-CoA; CDP-DG(18:1(9Z)/20:4(5Z,8Z,11Z,14Z)); CDP-DG(22:5(7Z,10Z,13Z,16Z,19Z)/20:4(5Z,8Z,11Z,14Z)); CL(18:1(9Z)/20:4(5Z,8Z,11Z,14Z)/22:5(7Z,10Z,13Z,16Z,19Z)/20:4(5Z,8Z,11Z,14Z)); Coenzyme A; Cytidine monophosphate; Cytidine triphosphate; Dihydroxyacetone phosphate; Glycerol 3-phosphate; Hydrogen Ion; LPA(18:1(9Z)/0:0); NAD; NADH; Oleoyl-CoA; PA(18:1(9Z)/20:4(5Z,8Z,11Z,14Z)); PG(18:1(9Z)/20:4(5Z,8Z,11Z,14Z)); PGP(18:1(9Z)/20:4(5Z,8Z,11Z,14Z)); Phosphate; Pyrophosphate; Water

Reactions and transport:
1. NADH + Dihydroxyacetone phosphate + Hydrogen Ion => NAD + Glycerol 3-phosphate; catalyst: Glycerol-3-phosphate dehydrogenase [NAD(+)], cytoplasmic (GPD1)
2. Oleoyl-CoA + Glycerol 3-phosphate => Coenzyme A + LPA(18:1(9Z)/0:0); catalyst: Dihydroxyacetone phosphate acyltransferase (GNPAT)
3. LPA(18:1(9Z)/0:0) + Arachidonyl-CoA => PA(18:1(9Z)/20:4(5Z,8Z,11Z,14Z)) + Coenzyme A; catalyst: 1-acyl-sn-glycerol-3-phosphate acyltransferase delta (AGPAT4)
4. Transport: PA(18:1(9Z)/20:4(5Z,8Z,11Z,14Z)) [Mitochondrial Outer Membrane] => PA(18:1(9Z)/20:4(5Z,8Z,11Z,14Z)) [Mitochondrial Inner Membrane]
5. PA(18:1(9Z)/20:4(5Z,8Z,11Z,14Z)) + Cytidine triphosphate => CDP-DG(18:1(9Z)/20:4(5Z,8Z,11Z,14Z)) + Pyrophosphate; catalyst: Phosphatidate cytidylyltransferase 2 (CDS2); EC 2.7.7.41
6. CDP-DG(18:1(9Z)/20:4(5Z,8Z,11Z,14Z)) + Glycerol 3-phosphate => Cytidine monophosphate + PGP(18:1(9Z)/20:4(5Z,8Z,11Z,14Z)); catalyst: CDP-diacylglycerol--glycerol-3-phosphate 3-phosphatidyltransferase, mitochondrial (PGS1); EC 2.7.8.5
7. Water + PGP(18:1(9Z)/20:4(5Z,8Z,11Z,14Z)) => Phosphate + PG(18:1(9Z)/20:4(5Z,8Z,11Z,14Z)); catalyst: Protein tyrosine phosphatase, mitochondrial 1 (PTPMT1)
8. CDP-DG(22:5(7Z,10Z,13Z,16Z,19Z)/20:4(5Z,8Z,11Z,14Z)) + PG(18:1(9Z)/20:4(5Z,8Z,11Z,14Z)) => Cytidine monophosphate + CL(18:1(9Z)/20:4(5Z,8Z,11Z,14Z)/22:5(7Z,10Z,13Z,16Z,19Z)/20:4(5Z,8Z,11Z,14Z)); catalyst: CRLS1 protein (CRLS1)

Linked pathways:
Glycolysis via Dihydroxyacetone phosphate